Vitamin B12 metabolism in Streptococcus agalactiae MRI Z1 038
Subsystem of AGORA2 Streptococcus agalactiae MRI Z1 038, a genome-scale metabolic model of Streptococcus agalactiae MRI Z1 038, version 2.01. It holds 12 reactions and 3 genes.

- ATP + Cobinamide + H+ <=> Adenosyl cobinamide + triphosphate(5-) in the cytosol. Cobinamide adenyltransferase (EC 2.5.1.17), no gene assigned.
- Adenosyl cobinamide + ATP => Adenosyl cobinamide phosphate + ADP + H+ in the cytosol. Adenosyl cobinamide kinase (EC 2.7.1.156), no gene assigned.
- Adenosyl cobinamide phosphate + GTP + H+ => Adenosine-GDP-cobinamide + Diphosphate in the cytosol. Adenosyl cobinamide phosphate guanyltransferase (EC 2.7.1.156), no gene assigned.
- Adenosine-GDP-cobinamide + N1-(alpha-D-ribosyl)-5,6-dimethylbenzimidazole => Adenosylcobalamin + GMP + H+ in the cytosol. Adenosylcobalamin 5-phosphate synthase (EC 3.1.3.73), no gene assigned.
- cobalt-precorrin 8 <=> Cobyrinate in the cytosol. precorrin-8X methylmutase (EC 5.4.1.2), encoded by WP_001106852.1 or WP_000222544.1 or SAG0145_RS218425.
- 2 S-Adenosyl-L-methionine + Coproporphyrinogen III => 2 CO2 + 2 5-Deoxyadenosine + 2 L-methionine + Protoporphyrinogen IX in the cytosol. Oxygen Independent coproporphyrinogen-III oxidase (EC 1.3.99.22), no gene assigned.
- 3 Fumarate + Protoporphyrinogen IX => Protoporphyrin + 3 Succinate in the cytosol. protoporphyrinogen oxidase (anaerobic) (EC 1.3.3.4), no gene assigned.
- H+ + Precorrin 8 => Hydrogenobyrinate in the cytosol. precorrin-8X methylmutase (EC 5.4.1.2), encoded by WP_000222544.1 or WP_001106852.1 or SAG0145_RS218425.
- N1-(5-Phospho-alpha-D-ribosyl)-5,6-dimethylbenzimidazole + H2O => phosphate + N1-(alpha-D-ribosyl)-5,6-dimethylbenzimidazole in the cytosol. alpha-ribazole 5-phosphate phosphatase (EC 3.1.3.-), no gene assigned.
- 2 S-Adenosyl-L-methionine + Uroporphyrinogen III => 2 S-Adenosyl-L-homocysteine + dihydrosirohydrochlorin + H+ in the cytosol. uroporphyrinogen methyltransferase (EC 2.1.1.107), no gene assigned.
- dihydrosirohydrochlorin + NAD+ => H+ + NADH + sirohydrochlorin in the cytosol. sirohydrochlorin dehydrogenase (NAD) (EC 1.3.1.76, 2.1.1.107), no gene assigned.
- Fe2+ + sirohydrochlorin => 3 H+ + Siroheme in the cytosol. sirohydrochlorin ferrochelatase (EC 2.1.1.107, 1.3.1.76, 4.99.1.4), no gene assigned.